AGORA2 Streptococcus sp BS35b: Galactose metabolism
Organism: Streptococcus sp BS35b
8 reactions and 10 genes.

reaction | equation | compartment | EC | gene rule | PMID
6PGALSZ2i: 6-phospho-beta-galactosidase | Water + Lactose 6-phosphate ⇌ 6-Phospho-D-galactose + beta D-glucose | cytosol | 3.2.1.85 | HMPREF1149_RS03430 | -
GAL6PI: galactose-6-phosphate isomerase | 6-Phospho-D-galactose ⇌ D-Tagatose 6-phosphate | cytosol | 5.3.1.26 | HMPREF1149_RS03465 or HMPREF1149_RS03460 | -
GALU: UTP-Glucose-1-Phosphate Uridylyltransferase | D-Glucose 1-phosphate + proton + UTP ⇌ Diphosphate + UDPglucose | cytosol | 2.7.7.9 | HMPREF1149_RS08200 | -
UDPG4E: UDPglucose 4-Epimerase | UDPglucose ⇌ UDP-D-galactose(2-) | cytosol | 5.1.3.2 | HMPREF1149_RS09705 | -
GALT: Galactose-1-Phosphate Uridylyltransferase | D-galactopyranose 1-phosphate + proton + UTP ⇌ Diphosphate + UDP-D-galactose(2-) | cytosol | 2.7.7.10, 2.7.7.64 | HMPREF1149_RS07625 | -
LACZ: b-galactosidase | Water + Lactose → D-Galactose + D-glucose | cytosol | 3.2.1.23 | HMPREF1149_RS10715 or HMPREF1149_RS09215 | -
GALK: Galactokinase | ATP + D-Galactose → ADP + D-galactopyranose 1-phosphate + proton | cytosol | 2.7.1.6 | HMPREF1149_RS07615 | -
TGBPA: Tagatose-bisphosphate aldolase | D-Tagatose 1,6-biphosphate ⇌ Dihydroxyacetone phosphate + Glyceraldehyde 3-phosphate | cytosol | 4.1.2.40 | HMPREF1149_RS03450 | -